Purine catabolism in Klebsiella pneumoniae subsp pneumoniae WGLW2
Subsystem of AGORA2 Klebsiella pneumoniae subsp pneumoniae WGLW2, a genome-scale metabolic model of Klebsiella pneumoniae subsp pneumoniae WGLW2, version 2.01. It holds 17 reactions and 24 genes.
Reactions are grouped by the subsystem they have in other AGORA2 strains.

- 5-amino-1-(5-phospho-D-ribosyl)imidazole-4-carboxylate + proton → 5-amino-1-(5-phospho-D-ribosyl)imidazole + Carbon dioxide in the cytoplasm. 5aizc decarboxylase (EC 4.1.1.21), encoded by (HMPREF1306_RS21420 and HMPREF1306_RS21415) or HMPREF1306_RS21420 or HMPREF1306_RS21415. MetaNetX MNXR81638.
- 5-Hydroxyisourate + Water ⇌ 5-Hydroxy-2-oxo-4-ureido-2,5-dihydro-1H-imidazole-5-carboxylate + proton in the cytoplasm. 5-Hydroxyisourate amidohydrolase, encoded by WP_004176586.1 or HMPREF1306_RS18100 or WP_004152268.1.
- Adenosine + Water + proton → Inosine + Ammonium in the cytoplasm. Adenosine Deaminase (EC 3.5.4.4), encoded by WP_004151209.1 or HMPREF1306_RS13830. Rhea 24411; KEGG R01560; MetaNetX MNXR95432.
- Inosine + hydrogenphosphate ⇌ Hypoxanthine + alpha-D-Ribose 1-phosphate in the cytoplasm. Purine-Nucleoside Phosphorylase (Inosine) (EC 2.4.2.1, 2.4.2.15), encoded by HMPREF1306_RS23810 or WP_002887789.1. Rhea 27649; KEGG R01863; MetaNetX MNXR103347.
- Deoxyinosine + hydrogenphosphate ⇌ 2-Deoxy-D-ribose 1-phosphate + Hypoxanthine in the cytoplasm. Purine-Nucleoside Phosphorylase (Deoxyinosine) (EC 2.4.2.1, 2.4.2.4), encoded by HMPREF1306_RS23810 or WP_002887789.1. Rhea 27753; KEGG R02748; MetaNetX MNXR103348.
- 2-deoxyadenosine + hydrogenphosphate ⇌ 2-Deoxy-D-ribose 1-phosphate + Adenine in the cytoplasm. Purine-Nucleoside Phosphorylase (Deoxyadenosine) (EC 2.4.2.1), encoded by HMPREF1306_RS23810 or WP_002887789.1. Rhea 27745; KEGG R02557; MetaNetX MNXR103344.
- Deoxyguanosine + hydrogenphosphate ⇌ 2-Deoxy-D-ribose 1-phosphate + Guanine in the cytoplasm. Purine-Nucleoside Phosphorylase (Deoxyguanosine) (EC 2.4.2.1, 2.4.2.4), encoded by HMPREF1306_RS23810 or WP_002887789.1. Rhea 27741; KEGG R01969; MetaNetX MNXR103346.
- Guanine + Water + proton → Ammonium + Xanthine in the cytoplasm. Guanine Deaminase (EC 3.5.4.3), encoded by HMPREF1306_RS14675 or WP_004179991.1 or HMPREF1306_RS13830 or WP_004151209.1. Rhea 14668; KEGG R01676; MetaNetX MNXR100464.
- Diphosphate + Xanthosine 5-phosphate ⇌ 5-Phospho-alpha-D-ribose 1-diphosphate + Xanthine in the cytoplasm. Xanthine phosphoribosyltransferase, reversible (EC 2.4.2.22, 2.4.2.8), encoded by HMPREF1306_RS23125 or HMPREF1306_RS22540 or WP_002889733.1. MetaNetX MNXR70076.
- Guanosine + hydrogenphosphate ⇌ Guanine + alpha-D-Ribose 1-phosphate in the cytoplasm. Purine-Nucleoside Phosphorylase (Guanosine) (EC 2.4.2.1, 2.4.2.15), encoded by HMPREF1306_RS23810 or WP_002887789.1. Rhea 13236; KEGG R02147; MetaNetX MNXR103345.
- Nebularine + hydrogenphosphate ⇌ Purine + alpha-D-Ribose 1-phosphate in the cytoplasm. Purine nucleoside:orthophosphate ribosyltransferase, encoded by WP_002887789.1.
- Adenosine + Water → Adenine + D-ribose in the cytoplasm. adenosine hydrolase (EC 3.2.2.8), encoded by HMPREF1306_RS23615 or HMPREF1306_RS14065 or WP_004180479.1 or HMPREF1306_RS11290. MetaNetX MNXR68287.
- Allantoin + Water → allantoate + proton in the cytoplasm. allantoinase (EC 3.5.2.5), encoded by WP_004179983.1. MetaNetX MNXR81659.
- allantoate + Water ⇌ (-)-Ureidoglycolate + Urea in the cytoplasm. Allantoate amidinohydrolase (EC 3.5.3.4), encoded by WP_004179086.1. MetaNetX MNXR665.
- Allantoin ⇌ (R)-Allantoin in the cytoplasm. (S)(+)-Allantoin racemase, encoded by HMPREF1306_RS14690. MetaNetX MNXR93803.
- DNA 4,6-diamino-5-formamidopyrimidine ⇌ DNA adenine + Water in the cytoplasm. DNA-4,6-diamino-5-formamidopyrimidine C8-N9-lyase (cyclizing), encoded by WP_004884416.1.
- Water + IMP → Inosine + hydrogenphosphate in the cytoplasm. 5-Nucleotidase (IMP) (EC 3.1.3.5, 3.1.3.99), encoded by HMPREF1306_RS21490 or HMPREF1306_RS02735. Rhea 27721; KEGG R01126; MetaNetX MNXR102030.

Genes: HMPREF1306_RS21420, HMPREF1306_RS21415, WP_004176586.1, HMPREF1306_RS18100, WP_004152268.1, WP_004151209.1, HMPREF1306_RS13830, HMPREF1306_RS23615, HMPREF1306_RS14065, WP_004180479.1, HMPREF1306_RS11290, WP_004179086.1, WP_004179983.1, HMPREF1306_RS14690, WP_004884416.1, HMPREF1306_RS14675, WP_004179991.1, HMPREF1306_RS21490, HMPREF1306_RS02735, WP_002887789.1, HMPREF1306_RS23810, HMPREF1306_RS23125, HMPREF1306_RS22540, WP_002889733.1